One subsystem of Stanieria-Cyanosphaera (paromita98/RECONSTRUCTION-OF-GENOME-SCALE-METABOLIC-MODEL), a genome-scale metabolic model of Stanieria cyanosphaera: 10 reactions and 3 genes.

1. pyruvate:NAD+ 2-oxidoreductase (CoA-acetylating), EC 1.8.1.4, 1.6.4.3
   Pyruvate + NAD + CoA → CO2 + NADH + Acetyl-CoA  (cytosol)
   Genes: NC_019748_1_4419370_4418018

2. glycine synthase, EC 1.4.4.2
   NAD + Glycine + Tetrahydrofolate → CO2 + NH3 + NADH + 5-10-Methylenetetrahydrofolate  (cytosol)
   Genes: NC_019748_1_4458776_4461592 or NC_019748_1_1879413_1880489 or NC_019748_1_4419370_4418018

3. Dihydrolipoamide:NAD+ oxidoreductase, EC 1.8.1.4, 1.6.4.3
   NAD + Dihydrolipoamide ⇌ H+ + NADH + Lipoamide  (cytosol)
   Genes: NC_019748_1_4419370_4418018

4. 2-oxoadipate dehydrogenase complex, EC 1.8.1.4, 1.6.4.3
   H+ + NAD + CoA + 2-Oxoadipate → CO2 + NADH + Glutaryl-CoA  (cytosol)
   Genes: NC_019748_1_4419370_4418018

5. S-Aminomethyldihydrolipoylprotein:(6S)-tetrahydrofolate aminomethyltransferase (ammonia-forming), EC 2.1.2.10
   H2O + 5-10-Methenyltetrahydrofolate ⇌ H+ + 5-Formyltetrahydrofolate  (cytosol)
   Genes: NC_019748_1_1879413_1880489

6. 2-Oxoglutarate dehydrogenase complex, EC 1.8.1.4, 1.6.4.3
   NAD + 2-Oxoglutarate + CoA → CO2 + NADH + Succinyl-CoA  (cytosol)
   Genes: NC_019748_1_4419370_4418018

7. enzyme N6-(dihydrolipoyl)lysine:NAD+ oxidoreductase, EC 1.8.1.4, 1.6.4.3
   NAD + Dihydrolipoamide-E ⇌ H+ + NADH + Enzyme N6-(lipoyl)lysine  (cytosol)
   Genes: NC_019748_1_4419370_4418018

8. glycine:lipoylprotein oxidoreductase (decarboxylating and acceptor-aminomethylating), EC 1.4.4.2
   H+ + Glycine + Lipoylprotein ⇌ CO2 + S-Aminomethyldihydrolipoylprotein  (cytosol)
   Genes: NC_019748_1_4458776_4461592

9. S-aminomethyldihydrolipoylprotein:(6S)-tetrahydrofolate aminomethyltransferase (ammonia-forming), EC 2.1.2.10
   Tetrahydrofolate + S-Aminomethyldihydrolipoylprotein → NH3 + 5-10-Methylenetetrahydrofolate + Dihydrolipolprotein  (cytosol)
   Genes: NC_019748_1_1879413_1880489

10. dihydrolipoylprotein:NAD+ oxidoreductase, EC 1.8.1.4, 1.6.4.3
   NAD + Dihydrolipolprotein ⇌ H+ + NADH + Lipoylprotein  (cytosol)
   Genes: NC_019748_1_4419370_4418018

Genes: NC_019748_1_4419370_4418018, NC_019748_1_4458776_4461592, NC_019748_1_1879413_1880489

Subsystem: glycine biosynthesis II